A KEGG organism pathway
Organism: Chryseobacterium nepalense (Prokaryotes > Bacteria > Bacteroidota > Chryseobacterium) (part 2 of 6)
Genes are placed on KEGG's reference pathway by orthology. The organism may not use every step.

[Reaction sequence 10]
(3) N-(5-Phospho-D-ribosyl)anthranilate <=> 1-(2-Carboxyphenylamino)-1-deoxy-D-ribulose 5-phosphate (R03509, EC 5.3.1.24). Catalysed by phosphoribosylanthranilate isomerase: M0D58_17820.
(4) 1-(2-Carboxyphenylamino)-1-deoxy-D-ribulose 5-phosphate <=> Indoleglycerol phosphate. 1-(2-Carboxyphenylamino)-1-deoxy-D-ribulose 5-phosphate <=> Indoleglycerol phosphate + CO2 + H2O (R03508, EC 4.1.1.48). Catalysed by indole-3-glycerol phosphate synthase: trpC (M0D58_17825).
(5) Indoleglycerol phosphate <=> L-Tryptophan. L-Serine + Indoleglycerol phosphate <=> L-Tryptophan + D-Glyceraldehyde 3-phosphate + H2O (R02722, EC 4.2.1.20). Catalysed by tryptophan synthase alpha chain: trpA (M0D58_17805); tryptophan synthase beta chain: trpB (M0D58_17810).

[Reaction sequence 11 (genes listed for only part of it)]
(1) Geranylgeranyl diphosphate <=> Prephytoene diphosphate. 2 Geranylgeranyl diphosphate <=> Diphosphate + Prephytoene diphosphate (R02065, EC 2.5.1.32). Catalysed by 15-cis-phytoene synthase: M0D58_01525.
(2) Prephytoene diphosphate <=> 15-cis-Phytoene. Prephytoene diphosphate <=> Diphosphate + 15-cis-Phytoene (R04218, EC 2.5.1.32). Catalysed by 15-cis-phytoene synthase: M0D58_01525.
(3) 15-cis-Phytoene <=> 15,9'-dicis-Phytofluene. Reaction R09653. No gene is listed for this step.
(4) 15,9'-dicis-Phytofluene <=> 9,15,9'-tricis-zeta-Carotene. Reaction R09654. No gene is listed for this step.
(5) 9,15,9'-tricis-zeta-Carotene <=> 9,9'-dicis-zeta-Carotene. Reaction R09655. No gene is listed for this step.
(6) 9,9'-dicis-zeta-Carotene <=> 7,9,9'-tricis-Neurosporene. Reaction R09656. No gene is listed for this step.
(7) 7,9,9'-tricis-Neurosporene <=> 7,9,7',9'-tetracis-Lycopene. Reaction R09658. No gene is listed for this step.
(8) 7,9,7',9'-tetracis-Lycopene <=> Lycopene. Reaction R07512. No gene is listed for this step.
(9) From the product of step 2: 15-cis-Phytoene <=> all-trans-Phytofluene. 15-cis-Phytoene + Acceptor <=> all-trans-Phytofluene + Reduced acceptor (R09692, EC 1.3.99.28, 1.3.99.29, 1.3.99.31). Catalysed by phytoene desaturase: crtI (M0D58_01520).
(10) all-trans-Phytofluene <=> all-trans-zeta-Carotene. all-trans-Phytofluene + Acceptor <=> all-trans-zeta-Carotene + Reduced acceptor (R04787, EC 1.3.99.28, 1.3.99.29, 1.3.99.31). Catalysed by phytoene desaturase: crtI.
(11) all-trans-zeta-Carotene <=> all-trans-Neurosporene. all-trans-zeta-Carotene + Reduced acceptor + Oxygen <=> all-trans-Neurosporene + 2 H2O + Acceptor (R04798, EC 1.3.99.26, 1.3.99.28, 1.3.99.31). Catalysed by phytoene desaturase: crtI.
(12) all-trans-Neurosporene <=> Lycopene. all-trans-Neurosporene + Reduced acceptor + Oxygen <=> Lycopene + Acceptor + 2 H2O (R04800, EC 1.3.99.26, 1.3.99.31). Catalysed by phytoene desaturase: crtI.

[Reaction sequence 12]
(1) IMP <=> Xanthosine 5'-phosphate. IMP + NAD+ + H2O <=> Xanthosine 5'-phosphate + NADH + H+ (R01130, EC 1.1.1.205). Catalysed by IMP dehydrogenase: guaB (M0D58_09470).
(2) Xanthosine 5'-phosphate <=> GMP. ATP + Xanthosine 5'-phosphate + Ammonia <=> AMP + Diphosphate + GMP (R01230, EC 6.3.5.2). Catalysed by GMP synthase (glutamine-hydrolysing): guaA (M0D58_00145). Alternatively: ATP + Xanthosine 5'-phosphate + L-Glutamine + H2O <=> AMP + Diphosphate + GMP + L-Glutamate (R01231, EC 6.3.5.2). Catalysed by GMP synthase (glutamine-hydrolysing): guaA.
(3) GMP <=> GDP. ATP + GMP <=> ADP + GDP (R00332, EC 2.7.4.8). Catalysed by guanylate kinase: gmk (M0D58_07985).
(4) GDP <=> GTP. ATP + GDP <=> ADP + GTP (R00330, EC 2.7.4.6). Catalysed by nucleoside-diphosphate kinase: M0D58_02250.

[Reaction sequence 13]
(1) UMP <=> UDP. ATP + UMP <=> ADP + UDP (R00158, EC 2.7.4.22). Catalysed by uridylate kinase: pyrH (M0D58_02560).
(2) UDP <=> UTP. ATP + UDP <=> ADP + UTP (R00156, EC 2.7.4.6). Catalysed by nucleoside-diphosphate kinase: M0D58_02250.
(3) UTP <=> CTP. ATP + UTP + Ammonia <=> ADP + Orthophosphate + CTP (R00571, EC 6.3.4.2). Catalysed by CTP synthase: M0D58_08415. Alternatively: ATP + UTP + L-Glutamine + H2O <=> ADP + Orthophosphate + CTP + L-Glutamate (R00573, EC 6.3.4.2). Catalysed by CTP synthase: M0D58_08415.
(4) CTP <=> CDP. ATP + CDP <=> ADP + CTP (R00570, EC 2.7.4.6). Catalysed by nucleoside-diphosphate kinase: M0D58_02250.

[Reaction sequence 14]
(1) L-Aspartate <=> Iminoaspartate. L-Aspartate + Oxygen <=> Iminoaspartate + Hydrogen peroxide (R00481, EC 1.4.3.16). Catalysed by L-aspartate oxidase: nadB (M0D58_12520).
(2) Iminoaspartate <=> Quinolinate. Quinolinate + 2 H2O + Orthophosphate <=> Iminoaspartate + Glycerone phosphate (R04292, EC 2.5.1.72). Catalysed by quinolinate synthase: nadA (M0D58_07990).
(3) Quinolinate <=> Nicotinate D-ribonucleotide. Nicotinate D-ribonucleotide + Diphosphate + CO2 <=> Quinolinate + 5-Phospho-alpha-D-ribose 1-diphosphate (R03348, EC 2.4.2.19). Catalysed by nicotinate-nucleotide pyrophosphorylase (carboxylating): nadC (M0D58_12515).
(4) Nicotinate D-ribonucleotide <=> Deamino-NAD+. ATP + Nicotinate D-ribonucleotide <=> Diphosphate + Deamino-NAD+ (R03005, EC 2.7.7.18). Catalysed by nicotinate-nucleotide adenylyltransferase: nadD (M0D58_13425).
(5) Deamino-NAD+ <=> NAD+. ATP + Deamino-NAD+ + Ammonia <=> AMP + Diphosphate + NAD+ (R00189, EC 6.3.1.5). Catalysed by NAD+ synthase: nadE (M0D58_15915).

[Reaction sequence 15]
(1) Pantothenate <=> D-4'-Phosphopantothenate. ATP + Pantothenate <=> ADP + D-4'-Phosphopantothenate (R03018, EC 2.7.1.33). Catalysed by type III pantothenate kinase: M0D58_12165.
(2) D-4'-Phosphopantothenate <=> (R)-4'-Phosphopantothenoyl-L-cysteine. CTP + D-4'-Phosphopantothenate + L-Cysteine <=> CMP + Diphosphate + (R)-4'-Phosphopantothenoyl-L-cysteine (R04231, EC 6.3.2.5). Catalysed by phosphopantothenoylcysteine decarboxylase / phosphopantothenate---cysteine ligase: coaBC (M0D58_12055).
(3) (R)-4'-Phosphopantothenoyl-L-cysteine <=> Pantetheine 4'-phosphate. (R)-4'-Phosphopantothenoyl-L-cysteine <=> Pantetheine 4'-phosphate + CO2 (R03269, EC 4.1.1.36). Catalysed by phosphopantothenoylcysteine decarboxylase / phosphopantothenate---cysteine ligase: coaBC.
(4) Pantetheine 4'-phosphate <=> Dephospho-CoA. ATP + Pantetheine 4'-phosphate <=> Diphosphate + Dephospho-CoA (R03035, EC 2.7.7.3). Catalysed by pantetheine-phosphate adenylyltransferase: coaD (M0D58_14315).
(5) Dephospho-CoA <=> CoA. ATP + Dephospho-CoA <=> ADP + CoA (R00130, EC 2.7.1.24). Catalysed by dephospho-CoA kinase: coaE (M0D58_08925).

[Reaction sequence 16]
(1) Pimeloyl-[acyl-carrier protein] <=> 8-Amino-7-oxononanoate. Pimeloyl-[acyl-carrier protein] + L-Alanine <=> 8-Amino-7-oxononanoate + Acyl-carrier protein + CO2 (R10124, EC 2.3.1.47). Catalysed by 8-amino-7-oxononanoate synthase: M0D58_02915.
(2) New starting compound: Pimeloyl-CoA <=> 8-Amino-7-oxononanoate. Pimeloyl-CoA + L-Alanine <=> 8-Amino-7-oxononanoate + CoA + CO2 (R03210, EC 2.3.1.47). Catalysed by 8-amino-7-oxononanoate synthase: M0D58_02915.
(3) 8-Amino-7-oxononanoate <=> 7,8-Diaminononanoate. S-Adenosyl-L-methionine + 8-Amino-7-oxononanoate <=> S-Adenosyl-4-methylthio-2-oxobutanoate + 7,8-Diaminononanoate (R03231, EC 2.6.1.62). Catalysed by adenosylmethionine---8-amino-7-oxononanoate aminotransferase: bioA (M0D58_02930).
(4) 7,8-Diaminononanoate <=> Dethiobiotin. ATP + 7,8-Diaminononanoate + CO2 <=> ADP + Orthophosphate + Dethiobiotin (R03182, EC 6.3.3.3). Catalysed by dethiobiotin synthetase: bioD (M0D58_02920).
(5) Dethiobiotin <=> Biotin. Dethiobiotin + Sulfur donor + 2 S-Adenosyl-L-methionine + 2 e- + 2 H+ <=> Biotin + 2 L-Methionine + 2 5'-Deoxyadenosine (R01078, EC 2.8.1.6). Catalysed by biotin synthase: bioB (M0D58_02925).

[Reaction sequence 17]
(1) D-Galacturonate <=> D-Tagaturonate (R01983, EC 5.3.1.12). Catalysed by glucuronate isomerase: uxaC (M0D58_07830).
(2) D-Tagaturonate <=> D-Altronate. D-Altronate + NAD+ <=> D-Tagaturonate + NADH + H+ (R02555, EC 1.1.1.58). Catalysed by tagaturonate reductase: M0D58_07810.
(3) D-Altronate <=> 2-Dehydro-3-deoxy-D-gluconate. D-Altronate <=> 2-Dehydro-3-deoxy-D-gluconate + H2O (R01540, EC 4.2.1.7). Catalysed by altronate hydrolase: M0D58_07805.
(4) 2-Dehydro-3-deoxy-D-gluconate <=> 2-Dehydro-3-deoxy-6-phospho-D-gluconate. ATP + 2-Dehydro-3-deoxy-D-gluconate <=> ADP + 2-Dehydro-3-deoxy-6-phospho-D-gluconate (R01541, EC 2.7.1.45). Catalysed by 2-dehydro-3-deoxygluconokinase: M0D58_07825.
(5) 2-Dehydro-3-deoxy-6-phospho-D-gluconate <=> Pyruvate + D-Glyceraldehyde 3-phosphate. 2-Dehydro-3-deoxy-6-phospho-D-gluconate <=> D-Glyceraldehyde 3-phosphate + Pyruvate (R05605, EC 4.1.2.14). Catalysed by 2-dehydro-3-deoxyphosphogluconate aldolase / (4S)-4-hydroxy-2-oxoglutarate aldolase: eda (M0D58_07820).

[Reaction sequence 18]
(1) L-Methionine <=> S-Adenosyl-L-methionine. Orthophosphate + Diphosphate + S-Adenosyl-L-methionine <=> ATP + L-Methionine + H2O (R00177, EC 2.5.1.6). Catalysed by S-adenosylmethionine synthetase: metK (M0D58_09890).
(2) S-Adenosyl-L-methionine <=> S-Adenosyl-L-homocysteine. S-Adenosyl-L-methionine + DNA cytosine <=> S-Adenosyl-L-homocysteine + 5-Methylcytosine in DNA (R04858, EC 2.1.1.37). Catalysed by DNA (cytosine-5)-methyltransferase 1: M0D58_05880.
(3) S-Adenosyl-L-homocysteine <=> L-Homocysteine. S-Adenosyl-L-homocysteine + H2O <=> Adenosine + L-Homocysteine (R00192, EC 3.13.2.1). Catalysed by adenosylhomocysteinase: ahcY (M0D58_06085).
(4) L-Serine + L-Homocysteine <=> L-Cystathionine. L-Serine + L-Homocysteine <=> L-Cystathionine + H2O (R01290, EC 4.2.1.22). Catalysed by cystathionine beta-synthase: M0D58_03245, M0D58_16165.

[Reaction sequence 19]
(1) IMP <=> N6-(1,2-Dicarboxyethyl)-AMP. GTP + IMP + L-Aspartate <=> GDP + Orthophosphate + N6-(1,2-Dicarboxyethyl)-AMP (R01135, EC 6.3.4.4). Catalysed by adenylosuccinate synthase: M0D58_06445.
(2) N6-(1,2-Dicarboxyethyl)-AMP <=> AMP. N6-(1,2-Dicarboxyethyl)-AMP <=> Fumarate + AMP (R01083, EC 4.3.2.2). Catalysed by adenylosuccinate lyase: purB.
(3) AMP <=> ADP. ATP + AMP <=> 2 ADP (R00127, EC 2.7.4.3). Catalysed by adenylate kinase: M0D58_06470.
(4) ADP <=> ATP. ATP + NDP <=> ADP + Nucleoside triphosphate (R00331, EC 2.7.4.6). Catalysed by nucleoside-diphosphate kinase: M0D58_02250.

[Reaction sequence 20]
(1) L-Arginine <=> Agmatine. L-Arginine <=> Agmatine + CO2 (R00566, EC 4.1.1.19). Catalysed by arginine decarboxylase: M0D58_15665.
(2) Agmatine <=> Putrescine. Agmatine + H2O <=> Putrescine + Urea (R01157, EC 3.5.3.11). Catalysed by agmatinase: speB (M0D58_15675).
(3) New starting compound: S-Adenosyl-L-methionine <=> S-Adenosylmethioninamine. S-Adenosyl-L-methionine + H+ <=> S-Adenosylmethioninamine + CO2 (R00178, EC 4.1.1.50). Catalysed by S-adenosylmethionine decarboxylase: M0D58_13355.
(4) S-Adenosylmethioninamine + Putrescine <=> Spermidine. S-Adenosylmethioninamine + Putrescine <=> 5'-Methylthioadenosine + Spermidine (R01920, EC 2.5.1.16). Catalysed by spermidine synthase: M0D58_13375.

[Reaction sequence 21]
(1) D-Ribulose 5-phosphate <=> D-Arabinose 5-phosphate. D-Arabinose 5-phosphate <=> D-Ribulose 5-phosphate (R01530, EC 5.3.1.13). Catalysed by arabinose-5-phosphate isomerase: M0D58_03920.
(2) D-Arabinose 5-phosphate <=> 3-Deoxy-D-manno-octulosonate 8-phosphate. 3-Deoxy-D-manno-octulosonate 8-phosphate + Orthophosphate <=> Phosphoenolpyruvate + D-Arabinose 5-phosphate + H2O (R03254, EC 2.5.1.55). Catalysed by 2-dehydro-3-deoxyphosphooctonate aldolase (KDO 8-P synthase): kdsA (M0D58_02400).
(3) 3-Deoxy-D-manno-octulosonate 8-phosphate <=> 3-Deoxy-D-manno-octulosonate. 3-Deoxy-D-manno-octulosonate 8-phosphate + H2O <=> 3-Deoxy-D-manno-octulosonate + Orthophosphate (R03350, EC 3.1.3.45). Catalysed by 3-deoxy-D-manno-octulosonate 8-phosphate phosphatase (KDO 8-P phosphatase): M0D58_11235.
(4) 3-Deoxy-D-manno-octulosonate <=> CMP-3-deoxy-D-manno-octulosonate. CTP + 3-Deoxy-D-manno-octulosonate <=> Diphosphate + CMP-3-deoxy-D-manno-octulosonate (R03351, EC 2.7.7.38). Catalysed by 3-deoxy-manno-octulosonate cytidylyltransferase (CMP-KDO synthetase): kdsB (M0D58_03315).

[Reaction sequence 22 (genes listed for only part of it)]
(1) L-Histidine <=> Urocanate. L-Histidine <=> Urocanate + Ammonia (R01168, EC 4.3.1.3). Catalysed by histidine ammonia-lyase: M0D58_09825, hutH (M0D58_14170).
(2) Urocanate <=> 4-Imidazolone-5-propanoate. 4-Imidazolone-5-propanoate <=> Urocanate + H2O (R02914, EC 4.2.1.49). Catalysed by urocanate hydratase: M0D58_17550.
(3) 4-Imidazolone-5-propanoate <=> N-Formimino-L-glutamate. 4-Imidazolone-5-propanoate + H2O <=> N-Formimino-L-glutamate (R02288, EC 3.5.2.7). Catalysed by imidazolonepropionase: hutI (M0D58_08905).
(4) N-Formimino-L-glutamate <=> N-Formyl-L-glutamate. Reaction R02286. No gene is listed for this step.
(5) N-Formyl-L-glutamate <=> L-Glutamate. Reaction R00525. No gene is listed for this step.
Alternative to steps 4-5: N-Formimino-L-glutamate <=> L-Glutamate. N-Formimino-L-glutamate + H2O <=> L-Glutamate + Formamide (R02285, EC 3.5.3.8). Catalysed by formiminoglutamase: hutG (M0D58_08895).

[Reaction sequence 23]
(1) Glycine + Lipoylprotein <=> [Protein]-S8-aminomethyldihydrolipoyllysine + CO2 (R03425, EC 1.4.4.2). Catalysed by glycine cleavage system P protein (glycine dehydrogenase): gcvP (M0D58_04605).
(2) [Protein]-S8-aminomethyldihydrolipoyllysine + Tetrahydrofolate <=> Dihydrolipoylprotein + 5,10-Methylenetetrahydrofolate + Ammonia (R04125, EC 2.1.2.10). Catalysed by glycine cleavage system T protein (aminomethyltransferase): gcvT (M0D58_18020).
(3) Dihydrolipoylprotein <=> Lipoylprotein. Dihydrolipoylprotein + NAD+ <=> Lipoylprotein + NADH + H+ (R03815, EC 1.8.1.4). Catalysed by dihydrolipoyl dehydrogenase: lpdA.
(4) From the substrate of step 2: Glycine + Tetrahydrofolate <=> Ammonia + 5,10-Methylenetetrahydrofolate. Glycine + Tetrahydrofolate + NAD+ <=> 5,10-Methylenetetrahydrofolate + Ammonia + CO2 + NADH + H+ (R01221, EC 1.4.1.27). Catalysed by glycine cleavage system P protein (glycine dehydrogenase): gcvP; dihydrolipoyl dehydrogenase: lpdA; glycine cleavage system T protein (aminomethyltransferase): gcvT; glycine cleavage system H protein: gcvH (M0D58_14095).

[Reaction sequence 24]
(1) D-Galactose <=> alpha-D-Galactose (R10619, EC 5.1.3.3). Catalysed by aldose 1-epimerase: M0D58_01430.
(2) alpha-D-Galactose <=> alpha-D-Galactose 1-phosphate. ATP + alpha-D-Galactose <=> ADP + alpha-D-Galactose 1-phosphate (R01092, EC 2.7.1.6). Catalysed by galactokinase: galK (M0D58_01500).
(3) alpha-D-Galactose 1-phosphate + UDP-glucose <=> UDP-alpha-D-galactose + D-Glucose 1-phosphate. UDP-glucose + alpha-D-Galactose 1-phosphate <=> D-Glucose 1-phosphate + UDP-alpha-D-galactose (R00955, EC 2.7.7.12). Catalysed by UDPglucose--hexose-1-phosphate uridylyltransferase: M0D58_01505.
(4) UDP-alpha-D-galactose <=> UDP-glucose. UDP-glucose <=> UDP-alpha-D-galactose (R00291, EC 5.1.3.2). Catalysed by UDP-glucose 4-epimerase: galE (M0D58_00230).

[Reaction sequence 25]
(1) 3-Methyl-2-oxobutanoic acid + Acetyl-CoA <=> alpha-Isopropylmalate. alpha-Isopropylmalate + CoA <=> Acetyl-CoA + 3-Methyl-2-oxobutanoic acid + H2O (R01213, EC 2.3.3.13). Catalysed by 2-isopropylmalate synthase: M0D58_02770.
(2) alpha-Isopropylmalate => (2R,3S)-3-Isopropylmalate. alpha-Isopropylmalate <=> 2-Isopropylmaleate + H2O (R03968, EC 4.2.1.33). Catalysed by 3-isopropylmalate/(R)-2-methylmalate dehydratase large subunit: leuC (M0D58_02775); 3-isopropylmalate/(R)-2-methylmalate dehydratase small subunit: leuD (M0D58_02785). Then: (2R,3S)-3-Isopropylmalate <=> 2-Isopropylmaleate + H2O (R04001, EC 4.2.1.33). Catalysed by 3-isopropylmalate/(R)-2-methylmalate dehydratase large subunit: leuC; 3-isopropylmalate/(R)-2-methylmalate dehydratase small subunit: leuD.
(3) (2R,3S)-3-Isopropylmalate <=> 4-Methyl-2-oxopentanoate. (2R,3S)-3-Isopropylmalate + NAD+ <=> (2S)-2-Isopropyl-3-oxosuccinate + NADH + H+ (R04426, EC 1.1.1.85). Catalysed by 3-isopropylmalate dehydrogenase: leuB (M0D58_02790). Then: 4-Methyl-2-oxopentanoate + CO2 <=> (2S)-2-Isopropyl-3-oxosuccinate (R01652). Non-enzymatic.

[Reaction sequence 26 (genes listed for only part of it)]
(1) Acetyl-CoA <=> Malonyl-CoA. ATP + Acetyl-CoA + HCO3- <=> ADP + Orthophosphate + Malonyl-CoA (R00742, EC 6.4.1.2). Catalysed by acetyl-CoA carboxylase, biotin carboxylase subunit: accC (M0D58_09270); acetyl-CoA carboxylase carboxyl transferase subunit alpha: M0D58_09335; acetyl-CoA carboxylase carboxyl transferase subunit beta: accD (M0D58_10865); acetyl-CoA carboxylase biotin carboxyl carrier protein: accB (M0D58_09265).
(2) Malonyl-CoA <=> Malonyl-[acyl-carrier protein]. Malonyl-CoA + Acyl-carrier protein <=> CoA + Malonyl-[acyl-carrier protein] (R01626, EC 2.3.1.39). Catalysed by [acyl-carrier-protein] S-malonyltransferase: fabD (M0D58_12905).
(3) From the substrate of step 1: Acetyl-CoA <=> Acetyl-[acyl-carrier protein]. Reaction R01624. No gene is listed for this step.
(4) Acetyl-[acyl-carrier protein] + Malonyl-[acyl-carrier protein] <=> Acetoacetyl-[acp]. Reaction R04355 (M0D58_09815, fabF, M0D58_09740), as in step 1 of reaction sequence 1.
Alternative to steps 3-4: Acetyl-CoA + Malonyl-[acyl-carrier protein] <=> Acetoacetyl-[acp]. Acetyl-CoA + Malonyl-[acyl-carrier protein] <=> Acetoacetyl-[acp] + CoA + CO2 (R10707, EC 2.3.1.180). Catalysed by 3-oxoacyl-[acyl-carrier-protein] synthase III: M0D58_05970, M0D58_09680, M0D58_12680, M0D58_16585, M0D58_17950.

[Reaction sequence 27]
(1) D-Glucose 1-phosphate <=> dTDP-glucose. dTTP + D-Glucose 1-phosphate <=> Diphosphate + dTDP-glucose (R02328, EC 2.7.7.24). Catalysed by glucose-1-phosphate thymidylyltransferase: rfbA (M0D58_12785), M0D58_13705.
(2) dTDP-glucose <=> dTDP-4-oxo-6-deoxy-D-glucose. dTDP-glucose <=> dTDP-4-oxo-6-deoxy-D-glucose + H2O (R06513, EC 4.2.1.46). Catalysed by dTDP-glucose 4,6-dehydratase: rfbB (M0D58_12790).
(3) dTDP-4-oxo-6-deoxy-D-glucose <=> dTDP-4-dehydro-beta-L-rhamnose (R06514, EC 5.1.3.13). Catalysed by dTDP-4-dehydrorhamnose 3,5-epimerase: rfbC (M0D58_15540).
(4) dTDP-4-dehydro-beta-L-rhamnose <=> dTDP-L-rhamnose. dTDP-L-rhamnose + NADP+ <=> dTDP-4-dehydro-beta-L-rhamnose + NADPH + H+ (R02777, EC 1.1.1.133). Catalysed by dTDP-4-dehydrorhamnose reductase: rfbD (M0D58_09575).

[Reaction sequence 28]
(1) Octanoyl-[acp] <=> [Lipoyl-carrier protein E2]-N6-octanoyl-L-lysine. Octanoyl-[acp] + Lipoyl-carrier protein E2 <=> [Lipoyl-carrier protein E2]-N6-octanoyl-L-lysine + Acyl-carrier protein (R12427, EC 2.3.1.181). Catalysed by lipoyl(octanoyl) transferase: lipB (M0D58_17800).
(2) [Lipoyl-carrier protein E2]-N6-octanoyl-L-lysine <=> Enzyme N6-(dihydrolipoyl)lysine. [Lipoyl-carrier protein E2]-N6-octanoyl-L-lysine + [Fe-S] cluster scaffold protein carrying a [4Fe-4S]2+ cluster + 2 S-Adenosyl-L-methionine + 2 Reduced [2Fe-2S] ferredoxin + 8 H+ <=> Enzyme N6-(dihydrolipoyl)lysine + [Fe-S] cluster scaffold protein + 2 Hydrogen sulfide + 4 Fe2+ + 2 L-Methionine + 2 5'-Deoxyadenosine + 2 Oxidized [2Fe-2S] ferredoxin (R12423, EC 2.8.1.8). Catalysed by lipoyl synthase: lipA (M0D58_06260).
(3) From the substrate of step 1: Octanoyl-[acp] <=> [Glycine cleavage system H]-N6-octanoyl-L-lysine. Octanoyl-[acp] + Glycine cleavage system H <=> [Glycine cleavage system H]-N6-octanoyl-L-lysine + Acyl-carrier protein (R12428, EC 2.3.1.181). Catalysed by lipoyl(octanoyl) transferase: lipB.
(4) [Glycine cleavage system H]-N6-octanoyl-L-lysine <=> Dihydrolipoylprotein. [Glycine cleavage system H]-N6-octanoyl-L-lysine + [Fe-S] cluster scaffold protein carrying a [4Fe-4S]2+ cluster + 2 S-Adenosyl-L-methionine + 2 Reduced [2Fe-2S] ferredoxin + 8 H+ <=> Dihydrolipoylprotein + [Fe-S] cluster scaffold protein + 2 Hydrogen sulfide + 4 Fe2+ + 2 L-Methionine + 2 5'-Deoxyadenosine + 2 Oxidized [2Fe-2S] ferredoxin (R12424, EC 2.8.1.8). Catalysed by lipoyl synthase: lipA.

[Reaction sequence 29]
(1) UDP-N-acetyl-alpha-D-glucosamine <=> UDP-2-acetamido-2,6-dideoxy-beta-L-arabino-hexos-4-ulose. UDP-N-acetyl-alpha-D-glucosamine <=> UDP-2-acetamido-2,6-dideoxy-beta-L-arabino-hexos-4-ulose + H2O (R09697, EC 4.2.1.115). Catalysed by UDP-N-acetylglucosamine 4,6-dehydratase: M0D58_15500.
(2) UDP-2-acetamido-2,6-dideoxy-beta-L-arabino-hexos-4-ulose <=> UDP-2-acetamido-2,6-dideoxy-beta-L-lyxo-4-hexulose (R12553, EC 1.1.1.367). Catalysed by UDP-2-acetamido-2,6-beta-L-arabino-hexul-4-ose reductase: M0D58_15510.
(3) UDP-2-acetamido-2,6-dideoxy-beta-L-lyxo-4-hexulose <=> UDP-2-acetamido-2,6-dideoxy-beta-L-talose. UDP-2-acetamido-2,6-dideoxy-beta-L-lyxo-4-hexulose + NADPH + H+ <=> UDP-2-acetamido-2,6-dideoxy-beta-L-talose + NADP+ (R12552, EC 1.1.1.367). Catalysed by UDP-2-acetamido-2,6-beta-L-arabino-hexul-4-ose reductase: M0D58_15510.
(4) UDP-2-acetamido-2,6-dideoxy-beta-L-talose <=> UDP-N-acetyl-beta-L-fucosamine (R10676, EC 5.1.3.28). Catalysed by UDP-N-acetyl-L-fucosamine synthase: wecB (M0D58_15520).

[Reaction sequence 30]
(1) L-Ornithine <=> L-Glutamate 5-semialdehyde. L-Ornithine + 2-Oxoglutarate <=> L-Glutamate 5-semialdehyde + L-Glutamate (R00667, EC 2.6.1.13). Catalysed by ornithine--oxo-acid transaminase: rocD (M0D58_09275).
(2) L-Glutamate 5-semialdehyde <=> (S)-1-Pyrroline-5-carboxylate. L-Glutamate 5-semialdehyde <=> (S)-1-Pyrroline-5-carboxylate + H2O (R03314). Non-enzymatic.
(3) (S)-1-Pyrroline-5-carboxylate <=> L-Proline. L-Proline + NAD+ <=> (S)-1-Pyrroline-5-carboxylate + NADH + H+ (R01248, EC 1.5.1.2). Catalysed by pyrroline-5-carboxylate reductase: proC (M0D58_14885). Alternatively: L-Proline + NADP+ <=> (S)-1-Pyrroline-5-carboxylate + NADPH + H+ (R01251, EC 1.5.1.2). Catalysed by pyrroline-5-carboxylate reductase: proC.
(4) L-Proline <=> (S)-1-Pyrroline-5-carboxylate. L-Proline + Quinone <=> (S)-1-Pyrroline-5-carboxylate + Hydroquinone (R01253, EC 1.5.5.2). Catalysed by proline dehydrogenase: M0D58_03435.

[Reaction sequence 31]
(1) UDP-N-acetyl-alpha-D-glucosamine <=> UDP-N-acetyl-2-amino-2-deoxy-D-glucuronate. UDP-N-acetyl-alpha-D-glucosamine + 2 NAD+ + H2O <=> UDP-N-acetyl-2-amino-2-deoxy-D-glucuronate + 2 NADH + 2 H+ (R00421, EC 1.1.1.136). Catalysed by UDP-N-acetyl-D-glucosamine/UDP-N-acetyl-D-galactosamine dehydrogenase: M0D58_01240, M0D58_15425.
(2) UDP-N-acetyl-2-amino-2-deoxy-D-glucuronate <=> UDP-N-acetyl-D-galactosaminuronic acid (R08706, EC 5.1.3.45). Catalysed by UDP-N-acetylglucosamine/UDP-N-acetyl-alpha-D-glucosaminouronate 4-epimerase: M0D58_01235.
(3) From the substrate of step 1: UDP-N-acetyl-alpha-D-glucosamine <=> UDP-N-acetyl-D-galactosamine (R00418, EC 5.1.3.7). Catalysed by UDP-N-acetylglucosamine/UDP-N-acetyl-alpha-D-glucosaminouronate 4-epimerase: M0D58_01235.
(4) UDP-N-acetyl-D-galactosamine <=> UDP-N-acetyl-D-galactosaminuronic acid. UDP-N-acetyl-D-galactosamine + 2 NAD+ + H2O <=> UDP-N-acetyl-D-galactosaminuronic acid + 2 NADH + 2 H+ (R06894, EC 1.1.1.-). Catalysed by UDP-N-acetyl-D-glucosamine/UDP-N-acetyl-D-galactosamine dehydrogenase: M0D58_01240, M0D58_15425.

[Reaction sequence 32]
(1) Dimethylallyl diphosphate + Isopentenyl diphosphate <=> Geranyl diphosphate. Dimethylallyl diphosphate + Isopentenyl diphosphate <=> Diphosphate + Geranyl diphosphate (R01658, EC 2.5.1.1). Catalysed by geranylgeranyl diphosphate synthase, type II: M0D58_06505.
(2) Geranyl diphosphate + Isopentenyl diphosphate <=> trans,trans-Farnesyl diphosphate. Geranyl diphosphate + Isopentenyl diphosphate <=> Diphosphate + trans,trans-Farnesyl diphosphate (R02003, EC 2.5.1.10). Catalysed by geranylgeranyl diphosphate synthase, type II: M0D58_06505.
(3) trans,trans-Farnesyl diphosphate + Isopentenyl diphosphate <=> Geranylgeranyl diphosphate. trans,trans-Farnesyl diphosphate + Isopentenyl diphosphate <=> Diphosphate + Geranylgeranyl diphosphate (R02061, EC 2.5.1.29). Catalysed by geranylgeranyl diphosphate synthase, type II: M0D58_06505.

[Reaction sequence 33]
(1) Phosphatidate <=> CDP-diacylglycerol. CTP + Phosphatidate <=> Diphosphate + CDP-diacylglycerol (R01799, EC 2.7.7.41). Catalysed by phosphatidate cytidylyltransferase: M0D58_12385.
(2) CDP-diacylglycerol <=> Phosphatidylserine. CDP-diacylglycerol + L-Serine <=> CMP + Phosphatidylserine (R01800, EC 2.7.8.8). Catalysed by CDP-diacylglycerol---serine O-phosphatidyltransferase: M0D58_15135.
(3) Phosphatidylserine <=> Phosphatidylethanolamine. Phosphatidylserine <=> Phosphatidylethanolamine + CO2 (R02055, EC 4.1.1.65). Catalysed by phosphatidylserine decarboxylase: M0D58_03015, M0D58_12390.

[Reaction sequence 34 (genes listed for only part of it)]
(1) D-Glucose 1-phosphate <=> UDP-glucose. Reaction R00289. No gene is listed for this step.
(2) UDP-glucose <=> Amylose. Reaction R00292. No gene is listed for this step.
(3) From the substrate of step 1: D-Glucose 1-phosphate <=> ADP-glucose. ATP + D-Glucose 1-phosphate <=> Diphosphate + ADP-glucose (R00948, EC 2.7.7.27). Catalysed by glucose-1-phosphate adenylyltransferase: M0D58_03720.
(4) ADP-glucose <=> Amylose. ADP-glucose + Amylose <=> ADP + Amylose (R02421, EC 2.4.1.21). Catalysed by starch synthase: M0D58_03725, M0D58_07365.
(5) Amylose <=> Starch (R02110, EC 2.4.1.18). Catalysed by 1,4-alpha-glucan branching enzyme: glgB (M0D58_03730).

[Reaction sequence 35]
(1) D-Fructose 6-phosphate <=> D-Mannose 6-phosphate. D-Mannose 6-phosphate <=> D-Fructose 6-phosphate (R00772, EC 5.3.1.8). Catalysed by mannose-6-phosphate isomerase: M0D58_09325.
(2) D-Mannose 6-phosphate <=> D-Mannose 1-phosphate (R01818, EC 5.4.2.8). Catalysed by phosphomannomutase: glmM (M0D58_11340).
(3) D-Mannose 1-phosphate <=> GDP-mannose. GTP + D-Mannose 1-phosphate <=> Diphosphate + GDP-mannose (R00885, EC 2.7.7.13). Catalysed by mannose-1-phosphate guanylyltransferase: M0D58_10940.

[Reaction sequence 36]
(1) UDP-glucose <=> UDP-glucuronate. UDP-glucose + H2O + 2 NAD+ <=> UDP-glucuronate + 2 NADH + 2 H+ (R00286, EC 1.1.1.22). Catalysed by UDPglucose 6-dehydrogenase: M0D58_12795.
(2) UDP-glucuronate <=> UDP-D-galacturonate (R01385, EC 5.1.3.6). Catalysed by UDP-glucuronate 4-epimerase: M0D58_11765.

[Reaction sequence 37 (genes listed for only part of it)]
(1) GTP <=> Formamidopyrimidine nucleoside triphosphate. GTP + H2O <=> Formamidopyrimidine nucleoside triphosphate (R00428, EC 3.5.4.16). Catalysed by GTP cyclohydrolase IA: folE (M0D58_13565).
(2) Formamidopyrimidine nucleoside triphosphate <=> 2,5-Diaminopyrimidine nucleoside triphosphate. Formamidopyrimidine nucleoside triphosphate + H2O <=> 2,5-Diaminopyrimidine nucleoside triphosphate + Formate (R05046, EC 3.5.4.16). Catalysed by GTP cyclohydrolase IA: folE.
(3) 2,5-Diaminopyrimidine nucleoside triphosphate <=> 2,5-Diamino-6-(5'-triphosphoryl-3',4'-trihydroxy-2'-oxopentyl)-amino-4-oxopyrimidine (R05048, EC 3.5.4.16). Catalysed by GTP cyclohydrolase IA: folE.
(4) 2,5-Diamino-6-(5'-triphosphoryl-3',4'-trihydroxy-2'-oxopentyl)-amino-4-oxopyrimidine <=> 7,8-Dihydroneopterin 3'-triphosphate. 7,8-Dihydroneopterin 3'-triphosphate + H2O <=> 2,5-Diamino-6-(5'-triphosphoryl-3',4'-trihydroxy-2'-oxopentyl)-amino-4-oxopyrimidine (R04639, EC 3.5.4.16). Catalysed by GTP cyclohydrolase IA: folE.
(5) 7,8-Dihydroneopterin 3'-triphosphate <=> Dihydroneopterin phosphate. Reaction R04638. No gene is listed for this step.
(6) Dihydroneopterin phosphate <=> 7,8-Dihydroneopterin. Reaction R04621. No gene is listed for this step.
(7) 7,8-Dihydroneopterin <=> 6-(Hydroxymethyl)-7,8-dihydropterin. 7,8-Dihydroneopterin <=> Glycolaldehyde + 6-(Hydroxymethyl)-7,8-dihydropterin (R03504, EC 4.1.2.25). Catalysed by 7,8-dihydroneopterin aldolase/epimerase/oxygenase: folB (M0D58_08000).
(8) 6-(Hydroxymethyl)-7,8-dihydropterin <=> 6-Hydroxymethyl-7,8-dihydropterin diphosphate. ATP + 6-(Hydroxymethyl)-7,8-dihydropterin <=> AMP + 6-Hydroxymethyl-7,8-dihydropterin diphosphate (R03503, EC 2.7.6.3). Catalysed by 2-amino-4-hydroxy-6-hydroxymethyldihydropteridine diphosphokinase: folK (M0D58_14845).
(9) From the product of step 7: 6-(Hydroxymethyl)-7,8-dihydropterin <=> Dihydropteroate. 6-(Hydroxymethyl)-7,8-dihydropterin + 4-Aminobenzoate <=> Dihydropteroate + H2O (R03066, EC 2.5.1.15). Catalysed by dihydropteroate synthase: folP (M0D58_17290).
(10) From the product of step 8: 6-Hydroxymethyl-7,8-dihydropterin diphosphate <=> Dihydropteroate. 6-Hydroxymethyl-7,8-dihydropterin diphosphate + 4-Aminobenzoate <=> Diphosphate + Dihydropteroate (R03067, EC 2.5.1.15). Catalysed by dihydropteroate synthase: folP.
(11) Dihydropteroate <=> Dihydrofolate. ATP + Dihydropteroate + L-Glutamate <=> ADP + Orthophosphate + Dihydrofolate (R02237, EC 6.3.2.12, 6.3.2.17). Catalysed by dihydrofolate synthase / folylpolyglutamate synthase: M0D58_10970.
(12) Dihydrofolate <=> Tetrahydrofolate. Tetrahydrofolate + NAD+ <=> Dihydrofolate + NADH + H+ (R00936, EC 1.5.1.3). Catalysed by dihydrofolate reductase: M0D58_14295. Alternatively: Tetrahydrofolate + NADP+ <=> Dihydrofolate + NADPH + H+ (R00939, EC 1.5.1.3). Catalysed by dihydrofolate reductase: M0D58_14295.

[Reaction sequence 38]
(1) UDP-N-acetyl-alpha-D-glucosamine <=> UDP-3-O-(3-hydroxytetradecanoyl)-N-acetylglucosamine. (3R)-3-Hydroxytetradecanoyl-[acyl-carrier protein] + UDP-N-acetyl-alpha-D-glucosamine <=> Acyl-carrier protein + UDP-3-O-(3-hydroxytetradecanoyl)-N-acetylglucosamine (R04567, EC 2.3.1.129). Catalysed by UDP-N-acetylglucosamine acyltransferase: lpxA (M0D58_15580).
(2) UDP-3-O-(3-hydroxytetradecanoyl)-N-acetylglucosamine <=> UDP-3-O-(3-hydroxytetradecanoyl)-D-glucosamine. UDP-3-O-(3-hydroxytetradecanoyl)-N-acetylglucosamine + H2O <=> UDP-3-O-(3-hydroxytetradecanoyl)-D-glucosamine + Acetate (R04587, EC 3.5.1.108). Catalysed by UDP-3-O-[3-hydroxymyristoyl] N-acetylglucosamine deacetylase / 3-hydroxyacyl-[acyl-carrier-protein] dehydratase: M0D58_15575.
(3) UDP-3-O-(3-hydroxytetradecanoyl)-D-glucosamine <=> UDP-2,3-bis(3-hydroxytetradecanoyl)glucosamine. UDP-3-O-(3-hydroxytetradecanoyl)-D-glucosamine + (3R)-3-Hydroxytetradecanoyl-[acyl-carrier protein] <=> UDP-2,3-bis(3-hydroxytetradecanoyl)glucosamine + Acyl-carrier protein (R04550, EC 2.3.1.191). Catalysed by UDP-3-O-[3-hydroxymyristoyl] glucosamine N-acyltransferase: lpxD (M0D58_15570), M0D58_15595.
(4) UDP-2,3-bis(3-hydroxytetradecanoyl)glucosamine <=> Lipid X. UDP-2,3-bis(3-hydroxytetradecanoyl)glucosamine + H2O <=> UMP + Lipid X (R04549, EC 3.6.1.54). Catalysed by UDP-2,3-diacylglucosamine hydrolase: M0D58_14995.
(5) UDP-2,3-bis(3-hydroxytetradecanoyl)glucosamine + Lipid X <=> Lipid A disaccharide. UDP-2,3-bis(3-hydroxytetradecanoyl)glucosamine + Lipid X <=> UDP + Lipid A disaccharide (R04606, EC 2.4.1.182). Catalysed by lipid-A-disaccharide synthase: lpxB (M0D58_09000).

Name of this pathway: Metabolic pathways - Chryseobacterium nepalense
KEGG pathway cnp01100
